KBase model GCF_000970045.1: genome-scale metabolic model of Methanosarcina sp. MTP4

The model has 759 reactions, 770 metabolites and 421 genes. Metabolites by compartment: cytosol 709, extracellular space 61.
The model file names no subsystems; reactions are grouped by the subsystem or pathway that their identifiers have in BiGG, VMH, KEGG or MetaCyc, so a group may be only a fragment of its pathway.

Subsystems (reactions, genes):
- Reactions with no subsystem: 154, 88
- Exchange and demand reactions: 63, 0
- Transport: 43, 32
- Purine metabolism: 32, 23
- Porphyrin and chlorophyll metabolism: 30, 17
- Pyrimidine metabolism: 27, 21
- Glycerophospholipid metabolism: 24, 5
- Phenylalanine, tyrosine and tryptophan biosynthesis: 19, 16
- Lipopolysaccharide biosynthesis: 18, 0
- Arginine and proline metabolism: 17, 12
- Glycine, serine and threonine metabolism: 15, 14
- Glycolysis / Gluconeogenesis: 13, 15
- Fatty acid biosynthesis: 13, 7
- Histidine metabolism: 12, 11
- Cysteine and methionine metabolism: 11, 16
- Ubiquinone and other terpenoid-quinone biosynthesis: 11, 4
- Pantothenate and CoA biosynthesis: 10, 7
- Terpenoid backbone biosynthesis: 10, 5
- Methane metabolism: 10, 22
- Lipopolysaccharide Biosynthesis / Recycling: 10, 0
- Riboflavin metabolism: 9, 5
- Nicotinate and nicotinamide metabolism: 9, 8
- Alanine, aspartate and glutamate metabolism: 9, 13
- Transport, Inner Membrane: 9, 13
- Valine, leucine and isoleucine biosynthesis: 9, 10
- Folate biosynthesis: 8, 2
- Inorganic Ion Transport and Metabolism: 7, 11
- Citrate cycle (TCA cycle): 7, 8
- Thiamine metabolism: 6, 4
- One carbon pool by folate: 6, 3
- Amino sugar and nucleotide sugar metabolism: 6, 5
- Glyoxylate and dicarboxylate metabolism: 6, 6
- Streptomycin biosynthesis: 5, 6
- Pentose phosphate pathway: 5, 5
- Lysine biosynthesis: 5, 1
- Peptidoglycan biosynthesis: 5, 3
- Oxidative Phosphorylation: 4, 4
- Vitamin B6 metabolism: 4, 4
- Fructose and mannose metabolism: 3, 3
- Glycerolipid metabolism: 3, 3
- Transport, Vacuolar: 3, 4
- Inositol phosphate metabolism: 3, 3
- Valine, leucine and isoleucine degradation: 3, 1
- Pyruvate metabolism: 3, 4
- Propanoate metabolism: 3, 4
- Cofactor and Prosthetic Group Biosynthesis: 3, 4
- beta-Alanine metabolism: 3, 1
- Fatty Acid Degradation: 3, 0
- D-Glutamine and D-glutamate metabolism: 3, 0
- Transport, extracellular: 2, 3
- Taurine and hypotaurine metabolism: 2, 2
- superpathway of chorismate metabolism: 2, 1
- Lysine degradation: 2, 1
- Galactose metabolism: 2, 4
- Citric Acid Cycle: 2, 1
- Glutathione metabolism: 2, 3
- adenosylcobalamin biosynthesis II (aerobic): 2, 1
- aerobic respiration I (cytochrome c): 2, 2
- long-chain fatty acid activation: 2, 3
- D-Alanine metabolism: 2, 0
- Caffeine metabolism: 2, 0
- Cell Envelope Biosynthesis: 2, 0
- Lipid A-core biosynthesis (E. coli K-12): 2, 0
- Biosynthesis of siderophore group nonribosomal peptides: 1, 2
- Alternate Carbon Metabolism: 1, 1
- (aminomethyl)phosphonate degradation: 1, 1
- Purine and Pyrimidine Biosynthesis: 1, 2
- Transport, Outer Membrane Porin: 1, 1
- Peptidoglycan Metabolism: 1, 2
- Synthesis and degradation of ketone bodies: 1, 1
- Pentose and glucuronate interconversions: 1, 1
- Nitrogen metabolism: 1, 1
- Oxidoreduction of electron transfer metabolites: 1, 8
- Starch and sucrose metabolism: 1, 2
- rubber biosynthesis: 1, 2
- Butanoate metabolism: 1, 3
- Benzoate degradation: 1, 1
- Central Metabolism: 1, 3
- Carbon fixation pathways in prokaryotes: 1, 1
- Channel-type facilitator: 1, 5
- Nucleotide Metabolism: 1, 1
- Aminobenzoate degradation: 1, 1
- superpathway of histidine, purine, and pyrimidine biosynthesis: 1, 2
- Fatty acid activation: 1, 3
- Phenylalanine metabolism: 1, 2
- Fatty Acid Metabolism: 1, 0
- Toluene degradation: 1, 0
- Carbon fixation in photosynthetic organisms: 1, 0
- Teichoic acid biosynthesis: 1, 0
- Fatty acid synthesis: 1, 0
- Sulfur metabolism: 1, 0
- Threonine and Lysine Metabolism: 1, 0
- L-leucine degradation I: 1, 0
- L-isoleucine degradation I: 1, 0
- Valine, leucine, and isoleucine metabolism: 1, 0
- superpathway of phospholipid biosynthesis I (bacteria): 1, 0
- Methionine Metabolism: 1, 0
- superpathway of (Kdo)2-lipid A biosynthesis: 1, 0
- heptadecane biosynthesis: 1, 0
- L-lysine biosynthesis I: 1, 0

Biomass reaction GramNegativeBiomass auto biomass: 35.5403 H2O + 40.1102 ATP + 0.00309647 NAD + 0.00309647 NADP + 0.00309647 CoA + 0.00309647 FAD + 0.00309647 Pyridoxal phosphate + 0.00309647 S-Adenosyl-L-methionine + 0.219088 L-Glutamate + 0.00309647 Heme + 0.00309647 Mn2+ + 0.50987 Glycine + 0.00309647 Zn2+ + 0.427934 L-Alanine + 0.135407 GTP + 0.285438 L-Lysine + 0.200831 L-Aspartate + 0.00309647 GSH + 0.00309647 Sulfate + 0.246697 L-Arginine + 0.0841036 CTP + 0.219088 L-Glutamine + 0.179456 L-Serine + 0.00309647 TPP + 0.00309647 Cu2+ + 0.127801 L-Methionine + 0.0908319 UTP + 0.00309647 Ca2+ + 0.0472019 L-Tryptophan + 0.154519 L-Phenylalanine + 0.120677 L-Tyrosine + 0.0761465 L-Cysteine + 0.00309647 Tetrahydrofolate + 0.00309647 Cl- + 0.375389 L-Leucine + 0.0173351 dATP + 0.00309647 Putrescine + 0.0792636 L-Histidine + 0.184355 L-Proline + 0.200831 L-Asparagine + 0.00309647 Co2+ + 0.352233 L-Valine + 0.211073 L-Threonine + 0.00309647 Calomide + 0.00309647 10-Formyltetrahydrofolate + 0.00309647 K+ + 0.00309647 Riboflavin + 0.0147076 dGTP + 0.00309647 Mg + 0.00309647 Spermidine + 0.241799 L-Isoleucine + 0.00309647 5-Methyltetrahydrofolate + 0.0147076 dCTP + 0.0173351 TTP + 0.00309647 Siroheme + 0.0250106 Bactoprenyl diphosphate + 0.00309647 Fe2+ + 0.00309647 fe3 + 0.00309647 ACP + 0.00309647 2-Demethylmenaquinone 8 + 0.0250106 core oligosaccharide lipid A + 0.00309647 Menaquinone 8 + 0.010648 phosphatidylethanolamine dioctadecanoyl + 0.010648 Phosphatidylglycerol dioctadecanoyl + 0.00309647 Ubiquinone-8 + 0.0250106 Peptidoglycan polymer (n subunits) + 0.010648 Diisoheptadecanoylphosphatidylethanolamine + 0.010648 Dianteisoheptadecanoylphosphatidylethanolamine + 0.010648 Diisoheptadecanoylphosphatidylglycerol + 0.010648 Dianteisoheptadecanoylphosphatidylglycerol + 0.010648 Stearoylcardiolipin (B. subtilis) + 0.010648 Isoheptadecanoylcardiolipin (B. subtilis) + 0.010648 Anteisoheptadecanoylcardiolipin (B. subtilis) + Protein biosynthesis + DNA replication + RNA transcription => 40 ADP + 39.9969 Phosphate + 0.484603 PPi + 40 H+ + 0.00309647 Dimethylbenzimidazole + 0.00309647 Cobinamide + Biomass + 0.00309647 apo-ACP + 0.0250106 Peptidoglycan polymer (n-1 subunits)